# Microbial metabolism in diverse environments - Ectothiorhodospira sp. BSL-9 (part 1 of 2)
KEGG pathway ebs01120
Organism: Ectothiorhodospira sp. BSL-9 (Prokaryotes > Bacteria > other Gammaproteobacteria > Ectothiorhodospira)
Projected from a reference pathway through KEGG orthologs, so not all of it need apply to this organism.
Only part of this genome's gene assignments is listed here.
Class: Pathway map

[Reductive pentose phosphate cycle (Calvin cycle) (module M00165, complete in this genome)]
1) CO2 + D-Ribulose 1,5-bisphosphate <=> 3-Phospho-D-glycerate. D-Ribulose 1,5-bisphosphate + CO2 + H2O <=> 2 3-Phospho-D-glycerate (R00024, EC 4.1.1.39). Catalysed by ribulose-bisphosphate carboxylase large chain: rbcL (ECTOBSL9_0621), ECTOBSL9_2176, rbcL (ECTOBSL9_2192); ribulose-bisphosphate carboxylase small chain: cbbS (ECTOBSL9_0622), ECTOBSL9_2191.
2) 3-Phospho-D-glycerate <=> 3-Phospho-D-glyceroyl phosphate. ATP + 3-Phospho-D-glycerate <=> ADP + 3-Phospho-D-glyceroyl phosphate (R01512, EC 2.7.2.3). Catalysed by phosphoglycerate kinase: ECTOBSL9_0671.
3) 3-Phospho-D-glyceroyl phosphate <=> D-Glyceraldehyde 3-phosphate. D-Glyceraldehyde 3-phosphate + Orthophosphate + NAD+ <=> 3-Phospho-D-glyceroyl phosphate + NADH + H+ (R01061, EC 1.2.1.12). Catalysed by glyceraldehyde 3-phosphate dehydrogenase (phosphorylating): ECTOBSL9_0672.
4) D-Glyceraldehyde 3-phosphate <=> Glycerone phosphate (R01015, EC 5.3.1.1). Catalysed by triosephosphate isomerase (TIM): ECTOBSL9_0157.
5) D-Glyceraldehyde 3-phosphate + Glycerone phosphate <=> D-Fructose 1,6-bisphosphate. D-Fructose 1,6-bisphosphate <=> Glycerone phosphate + D-Glyceraldehyde 3-phosphate (R01068, EC 4.1.2.13). Catalysed by fructose-bisphosphate aldolase, class II: ECTOBSL9_0669.
6) D-Fructose 1,6-bisphosphate <=> D-Fructose 6-phosphate. D-Fructose 1,6-bisphosphate + H2O <=> D-Fructose 6-phosphate + Orthophosphate (R00762, EC 3.1.3.11). Catalysed by fructose-1,6-bisphosphatase I: ECTOBSL9_0737, ECTOBSL9_1911.
7) D-Fructose 6-phosphate + D-Glyceraldehyde 3-phosphate <=> D-Erythrose 4-phosphate + D-Xylulose 5-phosphate (R01067, EC 2.2.1.1). Catalysed by transketolase: ECTOBSL9_0673.
8) D-Erythrose 4-phosphate + Glycerone phosphate <=> Sedoheptulose 1,7-bisphosphate. Sedoheptulose 1,7-bisphosphate <=> Glycerone phosphate + D-Erythrose 4-phosphate (R01829, EC 4.1.2.13). Catalysed by fructose-bisphosphate aldolase, class II: ECTOBSL9_0669.
9) From the product of step 7: D-Erythrose 4-phosphate + D-Fructose 6-phosphate <=> Sedoheptulose 7-phosphate + D-Glyceraldehyde 3-phosphate. Sedoheptulose 7-phosphate + D-Glyceraldehyde 3-phosphate <=> D-Erythrose 4-phosphate + D-Fructose 6-phosphate (R08575, EC 2.2.1.2). Catalysed by transaldolase: ECTOBSL9_0985, ECTOBSL9_1692.
10) From the product of step 8: Sedoheptulose 1,7-bisphosphate <=> Sedoheptulose 7-phosphate. Reaction R01845.
11) Sedoheptulose 7-phosphate + D-Glyceraldehyde 3-phosphate <=> D-Ribose 5-phosphate + D-Xylulose 5-phosphate (R01641, EC 2.2.1.1). Catalysed by transketolase: ECTOBSL9_0673.
12) D-Ribose 5-phosphate <=> D-Ribulose 5-phosphate (R01056, EC 5.3.1.6). Catalysed by ribose 5-phosphate isomerase A: ECTOBSL9_1851.
13) From the product of step 11: D-Xylulose 5-phosphate <=> D-Ribulose 5-phosphate. D-Ribulose 5-phosphate <=> D-Xylulose 5-phosphate (R01529, EC 5.1.3.1). Catalysed by ribulose-phosphate 3-epimerase: ECTOBSL9_0773.
14) D-Ribulose 5-phosphate <=> D-Ribulose 1,5-bisphosphate. ATP + D-Ribulose 5-phosphate <=> ADP + D-Ribulose 1,5-bisphosphate (R01523, EC 2.7.1.19). Catalysed by phosphoribulokinase: ECTOBSL9_0862.

[Pentose phosphate pathway (Pentose phosphate cycle) (module M00004, complete in this genome)]
1) beta-D-Glucose 6-phosphate <=> D-Glucono-1,5-lactone 6-phosphate. beta-D-Glucose 6-phosphate + NADP+ <=> D-Glucono-1,5-lactone 6-phosphate + NADPH + H+ (R02736, EC 1.1.1.363, 1.1.1.49). Catalysed by glucose-6-phosphate 1-dehydrogenase: ECTOBSL9_0987. Alternatively: beta-D-Glucose 6-phosphate + NAD+ <=> D-Glucono-1,5-lactone 6-phosphate + NADH + H+ (R10907, EC 1.1.1.363). Catalysed by glucose-6-phosphate 1-dehydrogenase: ECTOBSL9_0987.
2) D-Glucono-1,5-lactone 6-phosphate <=> 6-Phospho-D-gluconate. D-Glucono-1,5-lactone 6-phosphate + H2O <=> 6-Phospho-D-gluconate (R02035, EC 3.1.1.31). Catalysed by 6-phosphogluconolactonase: ECTOBSL9_0988.
3) 6-Phospho-D-gluconate <=> D-Ribulose 5-phosphate. 6-Phospho-D-gluconate + NADP+ <=> D-Ribulose 5-phosphate + CO2 + NADPH + H+ (R01528, EC 1.1.1.44). Catalysed by 6-phosphogluconate dehydrogenase: ECTOBSL9_0986. Alternatively: 6-Phospho-D-gluconate + NAD+ <=> D-Ribulose 5-phosphate + CO2 + NADH + H+ (R10221, EC 1.1.1.343). Catalysed by 6-phosphogluconate dehydrogenase: ECTOBSL9_0986.
4) D-Ribulose 5-phosphate <=> D-Xylulose 5-phosphate. Reaction R01529 (ECTOBSL9_0773), as in step 13 of module M00165.
5) From the product of step 3: D-Ribulose 5-phosphate <=> D-Ribose 5-phosphate. Reaction R01056 (ECTOBSL9_1851), as in step 12 of module M00165.
6) D-Ribose 5-phosphate + D-Xylulose 5-phosphate <=> Sedoheptulose 7-phosphate + D-Glyceraldehyde 3-phosphate. Reaction R01641 (ECTOBSL9_0673), as in step 11 of module M00165.
7) Sedoheptulose 7-phosphate + D-Glyceraldehyde 3-phosphate <=> D-Erythrose 4-phosphate + D-Fructose 6-phosphate. Reaction R08575 (ECTOBSL9_0985, ECTOBSL9_1692), as in step 9 of module M00165.
8) D-Erythrose 4-phosphate + D-Xylulose 5-phosphate <=> D-Fructose 6-phosphate + D-Glyceraldehyde 3-phosphate. Reaction R01067 (ECTOBSL9_0673), as in step 7 of module M00165.
9) D-Fructose 6-phosphate <=> alpha-D-Glucose 6-phosphate. alpha-D-Glucose 6-phosphate <=> D-Fructose 6-phosphate (R13199, EC 5.3.1.9). Catalysed by glucose-6-phosphate isomerase: pgi (ECTOBSL9_1909).
10) alpha-D-Glucose 6-phosphate <=> beta-D-Glucose 6-phosphate (R02739, EC 5.3.1.9). Catalysed by glucose-6-phosphate isomerase: pgi.

[Methylcitrate cycle (module M00982, complete in this genome)]
1) Oxaloacetate + Propanoyl-CoA <=> 2-Methylcitrate. 2-Methylcitrate + CoA <=> Propanoyl-CoA + Oxaloacetate + H2O (R00931, EC 2.3.3.5). Catalysed by 2-methylcitrate synthase: ECTOBSL9_2086.
2) 2-Methylcitrate <=> 2-Methyl-trans-aconitate. 2-Methylcitrate <=> 2-Methyl-trans-aconitate + H2O (R11263, EC 4.2.1.117). Catalysed by 2-methylcitrate dehydratase (2-methyl-trans-aconitate forming): ECTOBSL9_2259.
3) 2-Methyl-trans-aconitate <=> (Z)-But-2-ene-1,2,3-tricarboxylate (R11264, EC 5.3.3.-). Catalysed by 2-methylaconitate isomerase: ECTOBSL9_2260.
- Alternative to steps 2-3: 2-Methylcitrate <=> (Z)-But-2-ene-1,2,3-tricarboxylate. 2-Methylcitrate <=> (Z)-But-2-ene-1,2,3-tricarboxylate + H2O (R04424, EC 4.2.1.79). Catalysed by 2-methylcitrate dehydratase: prpD (ECTOBSL9_2085).
4) (Z)-But-2-ene-1,2,3-tricarboxylate <=> (2S,3R)-3-Hydroxybutane-1,2,3-tricarboxylate. (2S,3R)-3-Hydroxybutane-1,2,3-tricarboxylate <=> (Z)-But-2-ene-1,2,3-tricarboxylate + H2O (R04425, EC 4.2.1.99). Catalysed by aconitate hydratase 2 / 2-methylisocitrate dehydratase: ECTOBSL9_2701; aconitate hydratase A / 2-methylisocitrate dehydratase: acnA (ECTOBSL9_2702).
5) (2S,3R)-3-Hydroxybutane-1,2,3-tricarboxylate <=> Succinate. (2S,3R)-3-Hydroxybutane-1,2,3-tricarboxylate <=> Pyruvate + Succinate (R00409, EC 4.1.3.30). Catalysed by isocitrate/methylisocitrate lyase: ECTOBSL9_2856; methylisocitrate lyase: prpB (ECTOBSL9_2087).
6) Succinate <=> Fumarate. Quinone + Succinate <=> Hydroquinone + Fumarate (R02164, EC 1.3.5.1). Catalysed by succinate dehydrogenase flavoprotein subunit: ECTOBSL9_3173; succinate dehydrogenase iron-sulfur subunit: ECTOBSL9_3174; succinate dehydrogenase cytochrome b subunit: ECTOBSL9_3171; succinate dehydrogenase membrane anchor subunit: ECTOBSL9_3172; succinate dehydrogenase flavoprotein subunit: ECTOBSL9_2585; succinate dehydrogenase iron-sulfur subunit: ECTOBSL9_2584; succinate dehydrogenase subunit C: ECTOBSL9_2583; succinate dehydrogenase subunit D: ECTOBSL9_2582.
7) Fumarate <=> (S)-Malate. (S)-Malate <=> Fumarate + H2O (R01082, EC 4.2.1.2). Catalysed by fumarate hydratase, class I: ECTOBSL9_2127; fumarate hydratase, class II: aspA (ECTOBSL9_2706).
8) (S)-Malate <=> Oxaloacetate. (S)-Malate + NAD+ <=> Oxaloacetate + NADH + H+ (R00342, EC 1.1.1.37). Catalysed by malate dehydrogenase: ECTOBSL9_0512.

[Assimilatory sulfate reduction, sulfate => H2S (module M00176, complete in this genome)]
1) Sulfate <=> Adenylyl sulfate. ATP + Sulfate <=> Diphosphate + Adenylyl sulfate (R00529, EC 2.7.7.4). Catalysed by bifunctional enzyme CysN/CysC: ECTOBSL9_2216, ECTOBSL9_3117; sulfate adenylyltransferase subunit 2: ECTOBSL9_2215, ECTOBSL9_3118.
2) Adenylyl sulfate <=> 3'-Phosphoadenylyl sulfate. ATP + Adenylyl sulfate <=> ADP + 3'-Phosphoadenylyl sulfate (R00509, EC 2.7.1.25). Catalysed by bifunctional enzyme CysN/CysC: ECTOBSL9_2216, ECTOBSL9_3117.
3) 3'-Phosphoadenylyl sulfate <=> Sulfite. Thioredoxin + 3'-Phosphoadenylyl sulfate <=> Thioredoxin disulfide + Sulfite + Adenosine 3',5'-bisphosphate (R02021, EC 1.8.4.8). Catalysed by phosphoadenosine phosphosulfate reductase: ECTOBSL9_2328.
4) Sulfite <=> Hydrogen sulfide. Hydrogen sulfide + 3 NADP+ + 3 H2O <=> Sulfite + 3 NADPH + 3 H+ (R00858, EC 1.8.1.2). Catalysed by sulfite reductase (NADPH) flavoprotein alpha-component: ECTOBSL9_2874, ECTOBSL9_3107; sulfite reductase (NADPH) hemoprotein beta-component: ECTOBSL9_2327, ECTOBSL9_3106.

[Phosphate acetyltransferase-acetate kinase pathway, acetyl-CoA => acetate (module M00579, complete in this genome)]
1) Acetyl-CoA <=> Acetyl phosphate. Acetyl-CoA + Orthophosphate <=> CoA + Acetyl phosphate (R00230, EC 2.3.1.8). Catalysed by phosphate acetyltransferase: ECTOBSL9_2665.
2) Acetyl phosphate <=> Acetate. ATP + Acetate <=> ADP + Acetyl phosphate (R00315, EC 2.7.2.1). Catalysed by acetate kinase: ECTOBSL9_2666.

[Reductive citrate cycle (Arnon-Buchanan cycle) (module M00173, partly present)]
1) Acetyl-CoA <=> Pyruvate. 2 Reduced ferredoxin + Acetyl-CoA + CO2 + 2 H+ <=> 2 Oxidized ferredoxin + Pyruvate + CoA (R01196, EC 1.2.7.1). Catalysed by pyruvate-ferredoxin/flavodoxin oxidoreductase: ECTOBSL9_1385. Alternatively: Pyruvate + CoA + Oxidized flavodoxin <=> Acetyl-CoA + CO2 + Reduced flavodoxin (R10866, EC 1.2.8.1). Catalysed by pyruvate-ferredoxin/flavodoxin oxidoreductase: ECTOBSL9_1385.
2) Pyruvate <=> Phosphoenolpyruvate. ATP + Pyruvate + H2O <=> AMP + Phosphoenolpyruvate + Orthophosphate (R00199, EC 2.7.9.2). Catalysed by pyruvate, water dikinase: ECTOBSL9_1198.
3) Phosphoenolpyruvate <=> Oxaloacetate. Orthophosphate + Oxaloacetate <=> H2O + Phosphoenolpyruvate + CO2 (R00345, EC 4.1.1.31). Catalysed by phosphoenolpyruvate carboxylase: ECTOBSL9_1907.
- Alternative to steps 2-3: Pyruvate <=> Oxaloacetate. ATP + Pyruvate + HCO3- <=> ADP + Orthophosphate + Oxaloacetate (R00344, EC 6.4.1.1). Catalysed by pyruvate carboxylase subunit A: ECTOBSL9_2867; pyruvate carboxylase subunit B: ECTOBSL9_2868.
4) Oxaloacetate <=> (S)-Malate. Reaction R00342 (ECTOBSL9_0512), as in step 8 of module M00982.
5) (S)-Malate <=> Fumarate. Reaction R01082 (ECTOBSL9_2127, aspA), as in step 7 of module M00982.
6) Fumarate <=> Succinate. Reaction R02164 (ECTOBSL9_3173, ECTOBSL9_3174, ECTOBSL9_3171, ECTOBSL9_3172, ECTOBSL9_2585, ECTOBSL9_2584, ECTOBSL9_2583, ECTOBSL9_2582), as in step 6 of module M00982.
7) Succinate <=> Succinyl-CoA. ATP + Succinate + CoA <=> ADP + Orthophosphate + Succinyl-CoA (R00405, EC 6.2.1.5). Catalysed by succinyl-CoA synthetase alpha subunit: ECTOBSL9_0385; succinyl-CoA synthetase beta subunit: sucC (ECTOBSL9_0386).
8) Succinyl-CoA <=> 2-Oxoglutarate. Reaction R01197.
9) 2-Oxoglutarate <=> Isocitrate. Isocitrate + NADP+ <=> 2-Oxoglutarate + CO2 + NADPH + H+ (R00267, EC 1.1.1.42). Catalysed by isocitrate dehydrogenase: ECTOBSL9_2697.
10) Isocitrate <=> cis-Aconitate. Isocitrate <=> cis-Aconitate + H2O (R01900, EC 4.2.1.3). Catalysed by aconitate hydratase: acnA; aconitate hydratase 2 / 2-methylisocitrate dehydratase: ECTOBSL9_2701.
11) cis-Aconitate <=> Citrate. Citrate <=> cis-Aconitate + H2O (R01325, EC 4.2.1.3). Catalysed by aconitate hydratase: acnA; aconitate hydratase 2 / 2-methylisocitrate dehydratase: ECTOBSL9_2701.
12) Citrate <=> (3S)-Citryl-CoA. Reaction R01322.
13) (3S)-Citryl-CoA <=> Oxaloacetate + Acetyl-CoA. Reaction R00354.

[Formaldehyde assimilation, serine pathway (module M00346, partly present)]
1) Glycine <=> L-Serine. 5,10-Methylenetetrahydrofolate + Glycine + H2O <=> Tetrahydrofolate + L-Serine (R00945, EC 2.1.2.1). Catalysed by glycine hydroxymethyltransferase: glyA (ECTOBSL9_0051).
2) L-Serine <=> Hydroxypyruvate. L-Serine + Glyoxylate <=> Hydroxypyruvate + Glycine (R00588, EC 2.6.1.45). Catalysed by alanine-glyoxylate transaminase / serine-glyoxylate transaminase / serine-pyruvate transaminase: ECTOBSL9_0064.
3) Hydroxypyruvate <=> D-Glycerate. D-Glycerate + NAD+ <=> Hydroxypyruvate + NADH + H+ (R01388, EC 1.1.1.29). Catalysed by glycerate dehydrogenase: ECTOBSL9_2169.
4) D-Glycerate <=> 2-Phospho-D-glycerate. D-Glycerate + ATP <=> 2-Phospho-D-glycerate + ADP (R08572, EC 2.7.1.165). Catalysed by glycerate 2-kinase: ECTOBSL9_1943.
5) 2-Phospho-D-glycerate <=> Phosphoenolpyruvate. 2-Phospho-D-glycerate <=> Phosphoenolpyruvate + H2O (R00658, EC 4.2.1.11). Catalysed by enolase 1/2/3: eno (ECTOBSL9_2484).
6) Phosphoenolpyruvate <=> Oxaloacetate. Reaction R00345 (ECTOBSL9_1907), as in step 3 of module M00173.
7) Oxaloacetate <=> (S)-Malate. Reaction R00342 (ECTOBSL9_0512), as in step 8 of module M00982.
8) (S)-Malate <=> L-Malyl-CoA. Reaction R01256.
9) L-Malyl-CoA <=> Glyoxylate. Reaction R00473.
10) Glyoxylate <=> Glycine. Reaction R00588 (ECTOBSL9_0064), as in step 2 of module M00346.

[Further reactions]
- Acetyl-CoA <=> Malonyl-CoA. ATP + Acetyl-CoA + HCO3- <=> ADP + Orthophosphate + Malonyl-CoA (R00742, EC 6.4.1.2). Catalysed by acetyl-CoA carboxylase, biotin carboxylase subunit: ECTOBSL9_1464; acetyl-CoA carboxylase carboxyl transferase subunit alpha: ECTOBSL9_2454; acetyl-CoA carboxylase carboxyl transferase subunit beta: ECTOBSL9_2076; acetyl-CoA carboxylase biotin carboxyl carrier protein: ECTOBSL9_1465.
- Propenoyl-CoA <=> Propanoyl-CoA. Propanoyl-CoA + NADP+ <=> Propenoyl-CoA + NADPH + H+ (R00919, EC 1.3.1.-). Catalysed by acrylyl-CoA reductase (NADPH): ECTOBSL9_0870, ECTOBSL9_3162.
- Acetoacetyl-CoA <=> Acetyl-CoA. 2 Acetyl-CoA <=> CoA + Acetoacetyl-CoA (R00238, EC 2.3.1.9). Catalysed by acetyl-CoA C-acetyltransferase: ECTOBSL9_1891.
- 2-Hydroxymuconate <=> gamma-Oxalocrotonate (R03966, EC 5.3.2.6). Catalysed by 4-oxalocrotonate tautomerase: ECTOBSL9_2132.
- 2-Hydroxy-5-methyl-cis,cis-muconate <=> 2-Oxo-5-methyl-cis-muconate (R05389, EC 5.3.2.6). Catalysed by 4-oxalocrotonate tautomerase: ECTOBSL9_2132.
- Acetoacetyl-CoA <=> (R)-3-Hydroxybutanoyl-CoA. (R)-3-Hydroxybutanoyl-CoA + NADP+ <=> Acetoacetyl-CoA + NADPH + H+ (R01977, EC 1.1.1.36). Catalysed by acetoacetyl-CoA reductase: ECTOBSL9_1894.
- Oxaloacetate + Acetyl-CoA <=> Citrate. Citrate + CoA <=> Acetyl-CoA + H2O + Oxaloacetate (R00351, EC 2.3.3.1, 2.3.3.5). Catalysed by citrate synthase: gltA (ECTOBSL9_3080); 2-methylcitrate synthase: ECTOBSL9_2086.
- Isocitrate <=> Oxalosuccinate. Isocitrate + NADP+ <=> Oxalosuccinate + NADPH + H+ (R01899, EC 1.1.1.42). Catalysed by isocitrate dehydrogenase: ECTOBSL9_2697.
- Oxalosuccinate <=> 2-Oxoglutarate. Oxalosuccinate <=> 2-Oxoglutarate + CO2 (R00268, EC 1.1.1.42). Catalysed by isocitrate dehydrogenase: ECTOBSL9_2697.
- 2-Oxoglutarate <=> L-Glutamate. L-Glutamate + NADP+ + H2O <=> 2-Oxoglutarate + Ammonia + NADPH + H+ (R00248, EC 1.4.1.13, 1.4.1.3, 1.4.1.4). Catalysed by glutamate dehydrogenase (NAD(P)+): ECTOBSL9_2657; glutamate dehydrogenase (NADP+): ECTOBSL9_0024; glutamate synthase (NADPH) small chain: gltD (ECTOBSL9_0697), gltD (ECTOBSL9_2332).
- 5-Oxopentanoate <=> Glutarate. 5-Oxopentanoate + NAD+ + H2O <=> Glutarate + NADH + H+ (R02401, EC 1.2.1.20). Catalysed by succinate-semialdehyde dehydrogenase / glutarate-semialdehyde dehydrogenase: ECTOBSL9_0358.
- Phenylacetic acid <=> Phenylacetyl-CoA. ATP + Phenylacetic acid + CoA <=> AMP + Diphosphate + Phenylacetyl-CoA (R02539, EC 6.2.1.30). Catalysed by phenylacetate-CoA ligase: ECTOBSL9_0310, ECTOBSL9_1307.
- Coenzyme M 7-mercaptoheptanoylthreonine-phosphate heterodisulfide <=> Coenzyme B + Coenzyme M. Coenzyme B + Coenzyme M + 2 Oxidized ferredoxin <=> Coenzyme M 7-mercaptoheptanoylthreonine-phosphate heterodisulfide + 2 Reduced ferredoxin + 2 H+ (R11931, EC 1.8.7.3). Catalysed by heterodisulfide reductase subunit A2: ECTOBSL9_0285; heterodisulfide reductase subunit B2: ECTOBSL9_0282, ECTOBSL9_0286; heterodisulfide reductase subunit C2: ECTOBSL9_0283, ECTOBSL9_0287.
- Coenzyme M 7-mercaptoheptanoylthreonine-phosphate heterodisulfide <=> Coenzyme B + Coenzyme M. Coenzyme B + Coenzyme M + 2 Coenzyme F420 + 2 Reduced ferredoxin + 2 H+ <=> Coenzyme M 7-mercaptoheptanoylthreonine-phosphate heterodisulfide + 2 Reduced coenzyme F420 + 2 Oxidized ferredoxin (R11928, EC 1.8.98.4). Catalysed by heterodisulfide reductase subunit A2: ECTOBSL9_0285; heterodisulfide reductase subunit B2: ECTOBSL9_0282, ECTOBSL9_0286; heterodisulfide reductase subunit C2: ECTOBSL9_0283, ECTOBSL9_0287.
- Coenzyme M 7-mercaptoheptanoylthreonine-phosphate heterodisulfide <=> Coenzyme B + Coenzyme M. Coenzyme B + Coenzyme M + 2 Reduced ferredoxin + 2 H+ <=> Coenzyme M 7-mercaptoheptanoylthreonine-phosphate heterodisulfide + 2 Oxidized ferredoxin + 2 Hydrogen (R11943, EC 1.8.98.5). Catalysed by heterodisulfide reductase subunit A2: ECTOBSL9_0285; heterodisulfide reductase subunit B2: ECTOBSL9_0282, ECTOBSL9_0286; heterodisulfide reductase subunit C2: ECTOBSL9_0283, ECTOBSL9_0287.
- Coenzyme M 7-mercaptoheptanoylthreonine-phosphate heterodisulfide <=> Coenzyme B + Coenzyme M. Coenzyme B + Coenzyme M + 2 Reduced ferredoxin + 2 CO2 + 2 H+ <=> Coenzyme M 7-mercaptoheptanoylthreonine-phosphate heterodisulfide + 2 Oxidized ferredoxin + 2 Formate (R11944, EC 1.8.98.6). Catalysed by heterodisulfide reductase subunit A2: ECTOBSL9_0285; heterodisulfide reductase subunit B2: ECTOBSL9_0282, ECTOBSL9_0286; heterodisulfide reductase subunit C2: ECTOBSL9_0283, ECTOBSL9_0287.
- Acetate <=> Acetyl-CoA. ATP + Acetate + CoA <=> AMP + Diphosphate + Acetyl-CoA (R00235, EC 6.2.1.1). Catalysed by acetyl-CoA synthetase: ECTOBSL9_0091.
